AGORA2 Lachnoclostridium nov ERR171262: NAD metabolism
Organism: Lachnoclostridium nov ERR171262
17 reactions and 14 genes.
Reactions are grouped by the subsystem they have in other AGORA2 strains.

1. L-aspartate oxidase (ASPO1), EC 1.4.3.16
   L-aspartate + H2O + O2 -> Hydrogen peroxide + Ammonium + Oxaloacetate  (cytoplasm)
   Genes: ERR171262.contigs.RAST.CDS.2617
   MetaNetX MNXR81763

2. L-aspartate oxidase (ASPO2), EC 1.4.3.16
   L-aspartate + NAD+ -> 2 H+ + Iminoaspartate + NADH  (cytoplasm)
   Genes: ERR171262.contigs.RAST.CDS.3983
   MetaNetX MNXR68417

3. L-aspartate oxidase (ASPO5), EC 1.4.3.16
   L-aspartate + Fumarate -> H+ + Iminoaspartate + Succinate  (cytoplasm)

4. L-aspartate oxidase (ASPO6), EC 1.4.3.16
   L-aspartate + O2 -> Hydrogen peroxide + H+ + Iminoaspartate  (cytoplasm)
   Genes: ERR171262.contigs.RAST.CDS.2617
   MetaNetX MNXR81767

5. L-aspartate:nad[c]P+ oxidoreductase (deaminating) (L_ASPR), EC 1.4.1.21
   L-aspartate + NADP+ -> 2 H+ + Iminoaspartate + NADPH  (cytoplasm)
   Genes: ERR171262.contigs.RAST.CDS.3983
   MetaNetX MNXR75066

6. NAD Kinase (NADK), EC 2.7.1.23
   ATP + NAD+ -> ADP + H+ + NADP+  (cytoplasm)
   Genes: ERR171262.contigs.RAST.CDS.2157
   Rhea 18632; KEGG R00104; MetaNetX MNXR101882

7. NAD kinase (dTTP) (NADK2), EC 2.7.1.23
   dTTP + NAD+ -> dTDP + H+ + NADP+  (cytoplasm)
   Genes: ERR171262.contigs.RAST.CDS.2157
   MetaNetX MNXR94325

8. NADH peroxidase (NPR)
   Hydrogen peroxide + H+ + NADH -> 2 H2O + NAD+  (cytoplasm)
   Genes: ERR171262.contigs.RAST.CDS.5099

9. Purine-Nucleoside Phosphorylase (PNP), EC 2.4.2.-, 2.4.2.1
   phosphate + N-Ribosylnicotinamide <-> H+ + Nicotinamide + alpha-D-Ribose 1-phosphate  (cytoplasm)
   Genes: ERR171262.contigs.RAST.CDS.3176 or ERR171262.contigs.RAST.CDS.5237 or ERR171262.contigs.RAST.CDS.7 or ERR171262.contigs.RAST.CDS.5196
   KEGG R02294; MetaNetX MNXR103048

10. nicotinamidase (NNAM), EC 3.5.1.19
   H2O + Nicotinamide -> Nicotinate + Ammonium  (cytoplasm)
   Genes: ERR171262.contigs.RAST.CDS.4828
   MetaNetX MNXR83458

11. NAPRTase (NAPRT), EC 2.4.2.11
   H+ + Nicotinate + 5-Phospho-alpha-D-ribose 1-diphosphate -> Nicotinate D-ribonucleotide + Diphosphate  (cytoplasm)
   Genes: ERR171262.contigs.RAST.CDS.4733
   MetaNetX MNXR101910

12. Nicotinate-Nucleotide Adenylyltransferase (NNATr), EC 2.7.7.1, 2.7.7.18
   ATP + H+ + Nicotinate D-ribonucleotide -> Deamino-NAD+ + Diphosphate  (cytoplasm)
   Genes: ERR171262.contigs.RAST.CDS.4511
   Rhea 22863; KEGG R03005; MetaNetX MNXR101978

13. NAD synthase (nh3) (NADS1), EC 6.3.1.5, 6.3.5.1
   ATP + Deamino-NAD+ + Ammonium -> AMP + H+ + NAD+ + Diphosphate  (cytoplasm)
   Genes: ERR171262.contigs.RAST.CDS.3294
   Rhea 21191; KEGG R00189; MetaNetX MNXR101897

14. NAD Synthase (Glutamine-Hydrolysing) (NADS2), EC 6.3.5.1
   ATP + Deamino-NAD+ + L-glutamine + H2O -> AMP + L-glutamate + H+ + NAD+ + Diphosphate  (cytoplasm)
   Genes: ERR171262.contigs.RAST.CDS.3294
   Rhea 24387; KEGG R00257; MetaNetX MNXR97678

15. Nicotinate-nucleotide dimethylbenzimidazole phosphoribosyltransferase (NNDMBRT), EC 2.4.2.21
   5,6-Dimethylbenzimidazole + Nicotinate D-ribonucleotide -> N1-(5-Phospho-alpha-D-ribosyl)-5,6-dimethylbenzimidazole + H+ + Nicotinate  (cytoplasm)
   Genes: ERR171262.contigs.RAST.CDS.5316
   MetaNetX MNXR3837

16. nucleotide phosphatase (NP1_r), EC 2.4.2.1
   H+ + Nicotinate + alpha-D-Ribose 1-phosphate <-> Nicotinate D-ribonucleoside + phosphate  (cytoplasm)
   Genes: ERR171262.contigs.RAST.CDS.5196 or ERR171262.contigs.RAST.CDS.3176 or ERR171262.contigs.RAST.CDS.7 or ERR171262.contigs.RAST.CDS.5237
   MetaNetX MNXR3856

17. Nicotinate D-Ribonucleotide Phosphohydrolase (NT5C), EC 3.1.3.-, 3.1.3.5
   H2O + Nicotinate D-ribonucleotide -> Nicotinate D-ribonucleoside + phosphate  (cytoplasm)
   Genes: ERR171262.contigs.RAST.CDS.1305
   Rhea 30938; KEGG R03346; MetaNetX MNXR102027